A KEGG organism pathway
Organism: Entomobacter blattae (Prokaryotes > Bacteria > Alphaproteobacteria > Entomobacter)
The steps and any description are KEGG's general ones. This genome's genes are matched to them by orthology.

Reaction sequence 1
1) Acetyl-[acyl-carrier protein] + Malonyl-[acyl-carrier protein] => Acetoacetyl-[acp]. Acetyl-[acyl-carrier protein] + Malonyl-[acyl-carrier protein] <=> Acetoacetyl-[acp] + CO2 + Acyl-carrier protein (R04355, EC 2.3.1.179). Catalysed by 3-oxoacyl-[acyl-carrier-protein] synthase II: fabF (JGUZn3_03730).
2) Acetoacetyl-[acp] => (3R)-3-Hydroxybutanoyl-[acyl-carrier protein]. (3R)-3-Hydroxybutanoyl-[acyl-carrier protein] + NADP+ <=> Acetoacetyl-[acp] + NADPH + H+ (R04533, EC 1.1.1.100). Catalysed by 3-oxoacyl-[acyl-carrier protein] reductase: fabG_1 (JGUZn3_03750).
3) (3R)-3-Hydroxybutanoyl-[acyl-carrier protein] => But-2-enoyl-[acyl-carrier protein]. (3R)-3-Hydroxybutanoyl-[acyl-carrier protein] <=> But-2-enoyl-[acyl-carrier protein] + H2O (R04428, EC 4.2.1.59). Catalysed by 3-hydroxyacyl-[acyl-carrier-protein] dehydratase: fabZ (JGUZn3_15510).
4) But-2-enoyl-[acyl-carrier protein] => Butyryl-[acp]. Butyryl-[acp] + NAD+ <=> But-2-enoyl-[acyl-carrier protein] + NADH + H+ (R04429, EC 1.3.1.9). Catalysed by enoyl-[acyl-carrier protein] reductase I: fabI (JGUZn3_08140); enoyl-[acyl-carrier protein] reductase II: JGUZn3_19210. Alternatively: Butyryl-[acp] + NADP+ <=> But-2-enoyl-[acyl-carrier protein] + NADPH + H+ (R04430, EC 1.3.1.10). Catalysed by enoyl-[acyl-carrier protein] reductase I: fabI.
5) Butyryl-[acp] + Malonyl-[acyl-carrier protein] => 3-Oxohexanoyl-[acp]. Butyryl-[acp] + Malonyl-[acyl-carrier protein] <=> 3-Oxohexanoyl-[acp] + CO2 + Acyl-carrier protein (R04952, EC 2.3.1.179). Catalysed by 3-oxoacyl-[acyl-carrier-protein] synthase II: fabF.
6) 3-Oxohexanoyl-[acp] => (3R)-3-Hydroxyhexanoyl-[acyl-carrier protein]. (3R)-3-Hydroxyhexanoyl-[acyl-carrier protein] + NADP+ <=> 3-Oxohexanoyl-[acp] + NADPH + H+ (R04953, EC 1.1.1.100). Catalysed by 3-oxoacyl-[acyl-carrier protein] reductase: fabG_1.
7) (3R)-3-Hydroxyhexanoyl-[acyl-carrier protein] => trans-Hex-2-enoyl-[acp]. (3R)-3-Hydroxyhexanoyl-[acyl-carrier protein] <=> trans-Hex-2-enoyl-[acp] + H2O (R04954, EC 4.2.1.59). Catalysed by 3-hydroxyacyl-[acyl-carrier-protein] dehydratase: fabZ.
8) trans-Hex-2-enoyl-[acp] => Hexanoyl-[acp]. Hexanoyl-[acp] + NAD+ <=> trans-Hex-2-enoyl-[acp] + NADH + H+ (R04955, EC 1.3.1.9). Catalysed by enoyl-[acyl-carrier protein] reductase I: fabI; enoyl-[acyl-carrier protein] reductase II: JGUZn3_19210. Alternatively: Hexanoyl-[acp] + NADP+ <=> trans-Hex-2-enoyl-[acp] + NADPH + H+ (R04956, EC 1.3.1.10). Catalysed by enoyl-[acyl-carrier protein] reductase I: fabI.
9) Hexanoyl-[acp] + Malonyl-[acyl-carrier protein] => 3-Oxooctanoyl-[acp]. Hexanoyl-[acp] + Malonyl-[acyl-carrier protein] <=> 3-Oxooctanoyl-[acp] + CO2 + Acyl-carrier protein (R04957, EC 2.3.1.179). Catalysed by 3-oxoacyl-[acyl-carrier-protein] synthase II: fabF.
10) 3-Oxooctanoyl-[acp] => (3R)-3-Hydroxyoctanoyl-[acyl-carrier protein]. (3R)-3-Hydroxyoctanoyl-[acyl-carrier protein] + NADP+ <=> 3-Oxooctanoyl-[acp] + NADPH + H+ (R04536, EC 1.1.1.100). Catalysed by 3-oxoacyl-[acyl-carrier protein] reductase: fabG_1.
11) (3R)-3-Hydroxyoctanoyl-[acyl-carrier protein] => trans-Oct-2-enoyl-[acp]. (3R)-3-Hydroxyoctanoyl-[acyl-carrier protein] <=> trans-Oct-2-enoyl-[acp] + H2O (R04537, EC 4.2.1.59). Catalysed by 3-hydroxyacyl-[acyl-carrier-protein] dehydratase: fabZ.
12) trans-Oct-2-enoyl-[acp] => Octanoyl-[acp]. Octanoyl-[acp] + NAD+ <=> trans-Oct-2-enoyl-[acp] + NADH + H+ (R04958, EC 1.3.1.9). Catalysed by enoyl-[acyl-carrier protein] reductase I: fabI; enoyl-[acyl-carrier protein] reductase II: JGUZn3_19210. Alternatively: Octanoyl-[acp] + NADP+ <=> trans-Oct-2-enoyl-[acp] + NADPH + H+ (R04959, EC 1.3.1.10). Catalysed by enoyl-[acyl-carrier protein] reductase I: fabI.
13) Octanoyl-[acp] + Malonyl-[acyl-carrier protein] => 3-Oxodecanoyl-[acp]. Octanoyl-[acp] + Malonyl-[acyl-carrier protein] <=> 3-Oxodecanoyl-[acp] + CO2 + Acyl-carrier protein (R04960, EC 2.3.1.179). Catalysed by 3-oxoacyl-[acyl-carrier-protein] synthase II: fabF.
14) 3-Oxodecanoyl-[acp] => (3R)-3-Hydroxydecanoyl-[acyl-carrier protein]. (3R)-3-Hydroxydecanoyl-[acyl-carrier protein] + NADP+ <=> 3-Oxodecanoyl-[acp] + NADPH (R04534, EC 1.1.1.100). Catalysed by 3-oxoacyl-[acyl-carrier protein] reductase: fabG_1.
15) (3R)-3-Hydroxydecanoyl-[acyl-carrier protein] => trans-Dec-2-enoyl-[acp]. (3R)-3-Hydroxydecanoyl-[acyl-carrier protein] <=> trans-Dec-2-enoyl-[acp] + H2O (R04535, EC 4.2.1.59). Catalysed by 3-hydroxyacyl-[acyl-carrier-protein] dehydratase: fabZ.
16) trans-Dec-2-enoyl-[acp] => Decanoyl-[acp]. Decanoyl-[acp] + NAD+ <=> trans-Dec-2-enoyl-[acp] + NADH + H+ (R04961, EC 1.3.1.9). Catalysed by enoyl-[acyl-carrier protein] reductase I: fabI; enoyl-[acyl-carrier protein] reductase II: JGUZn3_19210. Alternatively: Decanoyl-[acp] + NADP+ <=> trans-Dec-2-enoyl-[acp] + NADPH + H+ (R04962, EC 1.3.1.10). Catalysed by enoyl-[acyl-carrier protein] reductase I: fabI.
17) Decanoyl-[acp] + Malonyl-[acyl-carrier protein] => 3-Oxododecanoyl-[acp]. Decanoyl-[acp] + Malonyl-[acyl-carrier protein] <=> 3-Oxododecanoyl-[acp] + CO2 + Acyl-carrier protein (R04963, EC 2.3.1.179). Catalysed by 3-oxoacyl-[acyl-carrier-protein] synthase II: fabF.
18) 3-Oxododecanoyl-[acp] => (3R)-3-Hydroxydodecanoyl-[acyl-carrier protein]. (3R)-3-Hydroxydodecanoyl-[acyl-carrier protein] + NADP+ <=> 3-Oxododecanoyl-[acp] + NADPH + H+ (R04964, EC 1.1.1.100). Catalysed by 3-oxoacyl-[acyl-carrier protein] reductase: fabG_1.
19) (3R)-3-Hydroxydodecanoyl-[acyl-carrier protein] => trans-Dodec-2-enoyl-[acp]. (3R)-3-Hydroxydodecanoyl-[acyl-carrier protein] <=> trans-Dodec-2-enoyl-[acp] + H2O (R04965, EC 4.2.1.59). Catalysed by 3-hydroxyacyl-[acyl-carrier-protein] dehydratase: fabZ.
20) trans-Dodec-2-enoyl-[acp] => Dodecanoyl-[acyl-carrier protein]. Dodecanoyl-[acyl-carrier protein] + NAD+ <=> trans-Dodec-2-enoyl-[acp] + NADH + H+ (R04724, EC 1.3.1.9). Catalysed by enoyl-[acyl-carrier protein] reductase I: fabI; enoyl-[acyl-carrier protein] reductase II: JGUZn3_19210. Alternatively: Dodecanoyl-[acyl-carrier protein] + NADP+ <=> trans-Dodec-2-enoyl-[acp] + NADPH + H+ (R04725, EC 1.3.1.10). Catalysed by enoyl-[acyl-carrier protein] reductase I: fabI.
21) Dodecanoyl-[acyl-carrier protein] + Malonyl-[acyl-carrier protein] => 3-Oxotetradecanoyl-[acp]. Dodecanoyl-[acyl-carrier protein] + Malonyl-[acyl-carrier protein] <=> 3-Oxotetradecanoyl-[acp] + CO2 + Acyl-carrier protein (R04726, EC 2.3.1.179). Catalysed by 3-oxoacyl-[acyl-carrier-protein] synthase II: fabF.
22) 3-Oxotetradecanoyl-[acp] => (3R)-3-Hydroxytetradecanoyl-[acyl-carrier protein]. (3R)-3-Hydroxytetradecanoyl-[acyl-carrier protein] + NADP+ <=> 3-Oxotetradecanoyl-[acp] + NADPH + H+ (R04566, EC 1.1.1.100). Catalysed by 3-oxoacyl-[acyl-carrier protein] reductase: fabG_1.
23) (3R)-3-Hydroxytetradecanoyl-[acyl-carrier protein] => trans-Tetradec-2-enoyl-[acp]. (3R)-3-Hydroxytetradecanoyl-[acyl-carrier protein] <=> trans-Tetradec-2-enoyl-[acp] + H2O (R04568, EC 4.2.1.59). Catalysed by 3-hydroxyacyl-[acyl-carrier-protein] dehydratase: fabZ.
24) trans-Tetradec-2-enoyl-[acp] => Tetradecanoyl-[acp]. Tetradecanoyl-[acp] + NAD+ <=> trans-Tetradec-2-enoyl-[acp] + NADH + H+ (R04966, EC 1.3.1.9). Catalysed by enoyl-[acyl-carrier protein] reductase I: fabI; enoyl-[acyl-carrier protein] reductase II: JGUZn3_19210. Alternatively: Tetradecanoyl-[acp] + NADP+ <=> trans-Tetradec-2-enoyl-[acp] + NADPH + H+ (R04967, EC 1.3.1.10). Catalysed by enoyl-[acyl-carrier protein] reductase I: fabI.
25) Tetradecanoyl-[acp] + Malonyl-[acyl-carrier protein] => 3-Oxohexadecanoyl-[acp]. Tetradecanoyl-[acp] + Malonyl-[acyl-carrier protein] <=> 3-Oxohexadecanoyl-[acp] + CO2 + Acyl-carrier protein (R04968, EC 2.3.1.179). Catalysed by 3-oxoacyl-[acyl-carrier-protein] synthase II: fabF.
26) 3-Oxohexadecanoyl-[acp] => (3R)-3-Hydroxypalmitoyl-[acyl-carrier protein]. (3R)-3-Hydroxypalmitoyl-[acyl-carrier protein] + NADP+ <=> 3-Oxohexadecanoyl-[acp] + NADPH + H+ (R04543, EC 1.1.1.100). Catalysed by 3-oxoacyl-[acyl-carrier protein] reductase: fabG_1.
27) (3R)-3-Hydroxypalmitoyl-[acyl-carrier protein] => trans-Hexadec-2-enoyl-[acp]. (3R)-3-Hydroxypalmitoyl-[acyl-carrier protein] <=> trans-Hexadec-2-enoyl-[acp] + H2O (R04544, EC 4.2.1.59). Catalysed by 3-hydroxyacyl-[acyl-carrier-protein] dehydratase: fabZ.
28) trans-Hexadec-2-enoyl-[acp] => Hexadecanoyl-[acp]. Hexadecanoyl-[acp] + NAD+ <=> trans-Hexadec-2-enoyl-[acp] + NADH + H+ (R04969, EC 1.3.1.9). Catalysed by enoyl-[acyl-carrier protein] reductase I: fabI; enoyl-[acyl-carrier protein] reductase II: JGUZn3_19210. Alternatively: Hexadecanoyl-[acp] + NADP+ <=> trans-Hexadec-2-enoyl-[acp] + NADPH + H+ (R04970, EC 1.3.1.10). Catalysed by enoyl-[acyl-carrier protein] reductase I: fabI.

Reaction sequence 2 (genes listed for only part of it)
1) Acetyl-CoA => Malonyl-CoA. ATP + Acetyl-CoA + HCO3- <=> ADP + Orthophosphate + Malonyl-CoA (R00742, EC 6.4.1.2). Catalysed by acetyl-CoA carboxylase, biotin carboxylase subunit: accC (JGUZn3_08480); acetyl-CoA carboxylase carboxyl transferase subunit alpha: accA (JGUZn3_23580); acetyl-CoA carboxylase carboxyl transferase subunit beta: accD (JGUZn3_05040); acetyl-CoA carboxylase biotin carboxyl carrier protein: accB (JGUZn3_08470).
2) Malonyl-CoA => Malonyl-[acyl-carrier protein]. Malonyl-CoA + Acyl-carrier protein <=> CoA + Malonyl-[acyl-carrier protein] (R01626, EC 2.3.1.39). Catalysed by [acyl-carrier-protein] S-malonyltransferase: fabD (JGUZn3_03760).
3) From the substrate of step 1: Acetyl-CoA => Acetyl-[acyl-carrier protein]. Reaction R01624. No gene is listed for this step.
4) Acetyl-[acyl-carrier protein] + Malonyl-[acyl-carrier protein] => Acetoacetyl-[acp]. Reaction R04355 (fabF), as in step 1 of reaction sequence 1.
Alternative to steps 3-4: Acetyl-CoA + Malonyl-[acyl-carrier protein] => Acetoacetyl-[acp]. Acetyl-CoA + Malonyl-[acyl-carrier protein] <=> Acetoacetyl-[acp] + CoA + CO2 (R10707, EC 2.3.1.180). Catalysed by 3-oxoacyl-[acyl-carrier-protein] synthase III: fabH (JGUZn3_16260).

Further reactions
Hexadecanoyl-[acp] => 3-Oxostearoyl-[acp]. Hexadecanoyl-[acp] + Malonyl-[acyl-carrier protein] <=> 3-Oxostearoyl-[acp] + Acyl-carrier protein + CO2 (R07762, EC 2.3.1.179). Catalysed by 3-oxoacyl-[acyl-carrier-protein] synthase II: fabF.
3-Oxostearoyl-[acp] => (3R)-3-Hydroxyoctadecanoyl-[acyl-carrier protein]. 3-Oxostearoyl-[acp] + NADPH + H+ <=> (3R)-3-Hydroxyoctadecanoyl-[acyl-carrier protein] + NADP+ (R07763, EC 1.1.1.100). Catalysed by 3-oxoacyl-[acyl-carrier protein] reductase: fabG_1.
(3R)-3-Hydroxyoctadecanoyl-[acyl-carrier protein] => (2E)-Octadecenoyl-[acp]. (3R)-3-Hydroxyoctadecanoyl-[acyl-carrier protein] <=> (2E)-Octadecenoyl-[acp] + H2O (R07764, EC 2.3.1.-, 4.2.1.-). Catalysed by 3-hydroxyacyl-[acyl-carrier-protein] dehydratase: fabZ.
(2E)-Octadecenoyl-[acp] => Octadecanoyl-[acyl-carrier protein]. (2E)-Octadecenoyl-[acp] + NADH + H+ <=> Octadecanoyl-[acyl-carrier protein] + NAD+ (R07765, EC 1.3.1.9). Catalysed by enoyl-[acyl-carrier protein] reductase I: fabI; enoyl-[acyl-carrier protein] reductase II: JGUZn3_19210.

The pathway described above: Fatty acid metabolism - Entomobacter blattae
KEGG pathway ebla01212
Class: Pathway map

Modules complete in this genome
Fatty acid biosynthesis, initiation (M00082)
Fatty acid biosynthesis, elongation (M00083)
